EMBL GEMs Alloprevotella rava F0323: Threonine and Lysine Metabolism
Organism: Alloprevotella rava F0323
9 reactions and 8 genes.
The model file names no subsystems; reactions are grouped by the subsystem or pathway that their identifiers have in BiGG, VMH, KEGG or MetaCyc, so a group may be only a fragment of its pathway.

reaction | equation | compartment | EC | gene rule | PMID
Aspartate kinase | L-Aspartate + ATP <-> 4-Phospho-L-aspartate + ADP | cytosol | 2.7.2.4 | WP_009346419.1 or WP_009347220.1 | -
Aspartate-semialdehyde dehydrogenase | L-Aspartate 4-semialdehyde + NADP+ + Phosphate <-> 4-Phospho-L-aspartate + H+ + NADPH | cytosol | 1.2.1.11 | WP_009348036.1 | -
L-allo-threonine dehydrogenase | L-Allo-threonine + NADP+ <-> L-2-Amino-3-oxobutanoate + H+ + NADPH | cytosol | 1.1.1.381 | WP_009348306.1 | -
Diaminopimelate epimerase | LL-2,6-Diaminoheptanedioate <-> Meso-2,6-Diaminoheptanedioate | cytosol | 5.1.1.7 | - | -
Diaminopimelate decarboxylase | Meso-2,6-Diaminoheptanedioate + H+ -> CO2 + L-Lysine | cytosol | 4.1.1.20 | WP_009346418.1 | -
Homoserine dehydrogenase (NADPH) | L-Homoserine + NADP+ <-> L-Aspartate 4-semialdehyde + H+ + NADPH | cytosol | 1.1.1.3 | WP_009347220.1 | -
Dihydrodipicolinate synthase | L-Aspartate 4-semialdehyde + Pyruvate -> 2,3-Dihydrodipicolinate + H+ + 2 H2O | cytosol | - | WP_009346429.1 | -
Dihydrodipicolinate reductase (NADPH) | 2,3-Dihydrodipicolinate + H+ + NADPH -> NADP+ + 2,3,4,5-Tetrahydrodipicolinate | cytosol | 1.3.1.26 | WP_009347637.1 | -
Succinyldiaminopimelate transaminase | 2-Oxoglutarate + N-Succinyl-LL-2,6-diaminoheptanedioate <-> L-Glutamate + N-Succinyl-2-L-amino-6-oxoheptanedioate | cytosol | 2.6.1.17 | WP_009347416.1 | -